# Biosynthesis of secondary metabolites - Salvia miltiorrhiza (redroot sage) (part 3 of 5)
KEGG pathway smil01110
Organism: Salvia miltiorrhiza (redroot sage) (Eukaryotes > Plants > Eudicots > Mint family)
The steps and any description are KEGG's general ones. This genome's genes are matched to them by orthology.
Only part of this genome's gene assignments is listed here.

Further reactions
- Isopentenyl phosphate <=> Isopentenyl diphosphate. ATP + Isopentenyl phosphate <=> ADP + Isopentenyl diphosphate (R10093, EC 2.7.4.26). Catalysed by isopentenyl phosphate kinase: 130995845.
- (S)-2,3-Epoxysqualene <=> beta-Amyrin (R06469, EC 5.4.99.39). Catalysed by beta-amyrin synthase: 131020649, 131020807.
- 4-Hydroxybenzoate + all-trans-Polyprenyl diphosphate <=> 4-Hydroxy-3-polyprenylbenzoate. all-trans-Polyprenyl diphosphate + 4-Hydroxybenzoate <=> 4-Hydroxy-3-polyprenylbenzoate + Diphosphate (R05000, EC 2.5.1.39). Catalysed by 4-hydroxybenzoate polyprenyltransferase: 130988561.
- 2-Methoxy-6-all-trans-polyprenyl-1,4-benzoquinol <=> 5-Methoxy-2-methyl-3-(all-trans-polyprenyl)benzene-1,4-diol. S-Adenosyl-L-methionine + 2-Methoxy-6-all-trans-polyprenyl-1,4-benzoquinol <=> S-Adenosyl-L-homocysteine + 5-Methoxy-2-methyl-3-(all-trans-polyprenyl)benzene-1,4-diol (R09737, EC 2.1.1.201). Catalysed by 2-methoxy-6-polyprenyl-1,4-benzoquinol methylase: 131014380.
- Campesterol <=> 22alpha-Hydroxy-campesterol. Campesterol + Oxygen + [Reduced NADPH---hemoprotein reductase] <=> 22alpha-Hydroxy-campesterol + [Oxidized NADPH---hemoprotein reductase] + H2O (R07445, EC 1.14.14.178). Catalysed by steroid 22S-hydroxylase: 130989157.
- 22alpha-Hydroxy-campesterol <=> (22S)-22-Hydroxycampest-4-en-3-one. 22alpha-Hydroxy-campesterol + [Reduced NADPH---hemoprotein reductase] + Oxygen <=> (22S)-22-Hydroxycampest-4-en-3-one + [Oxidized NADPH---hemoprotein reductase] + 2 H2O (R07446, EC 1.14.19.79). Catalysed by 3beta,22alpha-dihydroxysteroid 3-dehydrogenase: 131005712.
- 22alpha-Hydroxy-5alpha-campestan-3-one <=> 3-Dehydro-6-deoxoteasterone. 22alpha-Hydroxy-5alpha-campestan-3-one + [Reduced NADPH---hemoprotein reductase] + Oxygen <=> 3-Dehydro-6-deoxoteasterone + [Oxidized NADPH---hemoprotein reductase] + H2O (R07791, EC 1.14.14.147). Catalysed by 3-epi-6-deoxocathasterone 23-monooxygenase: 130986714; 3-epi-6-deoxocathasterone 23-monooxygenase: 130991571.
- Indoleglycerol phosphate <=> Indole. Indoleglycerol phosphate <=> Indole + D-Glyceraldehyde 3-phosphate (R02340, EC 4.2.1.20). Catalysed by tryptophan synthase alpha chain: 131016361; tryptophan synthase beta chain: 130989805.
- S-Adenosyl-L-methionine <=> Nicotianamine. 3 S-Adenosyl-L-methionine <=> 3 5'-Methylthioadenosine + Nicotianamine (R00075, EC 2.5.1.43). Catalysed by nicotianamine synthase: 131009005, 131009460.
- D-Glucose 1-phosphate <=> ADP-glucose. ATP + D-Glucose 1-phosphate <=> Diphosphate + ADP-glucose (R00948, EC 2.7.7.27). Catalysed by glucose-1-phosphate adenylyltransferase: 130991526, 131005374.
- ADP-glucose <=> Amylose. ADP-glucose + Amylose <=> ADP + Amylose (R02421, EC 2.4.1.21). Catalysed by starch synthase: 131003272.
- 3-Methyl-2-oxobutanoic acid <=> 2-Dehydropantoate. 5,10-Methylenetetrahydrofolate + 3-Methyl-2-oxobutanoic acid + H2O <=> Tetrahydrofolate + 2-Dehydropantoate (R01226, EC 2.1.2.11). Catalysed by 3-methyl-2-oxobutanoate hydroxymethyltransferase: 130998974.
- L-Aspartate <=> beta-Alanine. L-Aspartate <=> beta-Alanine + CO2 (R00489, EC 4.1.1.15). Catalysed by glutamate decarboxylase: 131001579, 131001581, 131021971, 131026529.
- N-Acetylserotonin <=> Melatonin. S-Adenosyl-L-methionine + N-Acetylserotonin <=> S-Adenosyl-L-homocysteine + Melatonin (R03130, EC 2.1.1.4). Catalysed by caffeic acid 3-O-methyltransferase / acetylserotonin O-methyltransferase / flavone 3'-O-methyltransferase: 130993304, 130999983; acetylserotonin O-methyltransferase, plant: 131000869.
- Canthaxanthin <=> Phoenicoxanthin. Canthaxanthin + 2 Reduced ferredoxin + H+ + Oxygen <=> Phoenicoxanthin + 2 Oxidized ferredoxin + H2O (R07568, EC 1.14.15.24). Catalysed by beta-carotene 3-hydroxylase: 130993429.
- Phoenicoxanthin <=> Astaxanthin. Phoenicoxanthin + 2 Reduced ferredoxin + H+ + Oxygen <=> Astaxanthin + 2 Oxidized ferredoxin + H2O (R07572, EC 1.14.15.24). Catalysed by beta-carotene 3-hydroxylase: 130993429.
- Prephenate <=> Phenylpyruvate. Prephenate <=> Phenylpyruvate + H2O + CO2 (R01373, EC 4.2.1.51, 4.2.1.91). Catalysed by arogenate/prephenate dehydratase: 131020457.
- Phenylpyruvate <=> L-Phenylalanine. L-Phenylalanine + 2-Oxoglutarate <=> Phenylpyruvate + L-Glutamate (R00694, EC 2.6.1.1, 2.6.1.5, 2.6.1.9). Catalysed by aspartate aminotransferase, chloroplastic: 131015595; tyrosine aminotransferase: 131009242, 131009243, 131009245, 131009249, 131012426; histidinol-phosphate aminotransferase: 130993727; aspartate aminotransferase, cytoplasmic: 130988336, 131003280, 131024931; aspartate aminotransferase, mitochondrial: 131012291.
- L-Arogenate <=> L-Phenylalanine. L-Arogenate <=> L-Phenylalanine + H2O + CO2 (R00691, EC 4.2.1.51, 4.2.1.91). Catalysed by arogenate/prephenate dehydratase: 131020457.
- p-Coumaroyl-CoA <=> Isoliquiritigenin. p-Coumaroyl-CoA + 3 Malonyl-CoA + NADPH + H+ <=> Isoliquiritigenin + 4 CoA + 3 CO2 + NADP+ + H2O (R06568, EC 2.3.1.170). Catalysed by chalcone synthase: 130991858, 130999726, 130999730.
- 2-Methyl-6-solanyl-1,4-benzoquinol <=> Plastoquinol-9. S-Adenosyl-L-methionine + 2-Methyl-6-solanyl-1,4-benzoquinol <=> S-Adenosyl-L-homocysteine + Plastoquinol-9 (R10709, EC 2.1.1.295). Catalysed by MPBQ/MSBQ methyltransferase: 131016348.
- L-Glutamate + L-Cysteine => gamma-L-Glutamyl-L-cysteine. ATP + L-Glutamate + L-Cysteine <=> ADP + Orthophosphate + gamma-L-Glutamyl-L-cysteine (R00894, EC 6.3.2.2). Catalysed by glutamate---cysteine ligase: 130985041, 131009216, 131015818.
- (S)-2,3-Epoxysqualene <=> Lupeol (R06466, EC 5.4.99.41). Catalysed by lupeol synthase: 130988388.
- beta-Sitosterol <=> Stigmasterol. beta-Sitosterol + NADPH + H+ + Oxygen <=> Stigmasterol + NADP+ + 2 H2O (R07489, EC 1.14.19.41). Catalysed by sterol 22-desaturase: 131013605.
- 24-Methylenecholesterol <=> 24-epi-Campesterol. 24-Methylenecholesterol + NADPH + H+ <=> 24-epi-Campesterol + NADP+ (R11096, EC 1.3.1.-). Catalysed by Delta24-sterol reductase: 131026292.
- 24-epi-Campesterol <=> Brassicasterol. 24-epi-Campesterol + NADPH + H+ + Oxygen <=> Brassicasterol + NADP+ + 2 H2O (R11097, EC 1.14.19.41). Catalysed by sterol 22-desaturase: 131013605.
- Campestanol <=> 6-Deoxocathasterone. Campestanol + Oxygen + [Reduced NADPH---hemoprotein reductase] <=> 6-Deoxocathasterone + [Oxidized NADPH---hemoprotein reductase] + H2O (R07454, EC 1.14.14.178). Catalysed by steroid 22S-hydroxylase: 130989157.
- 6-Deoxocathasterone <=> 6-Deoxoteasterone. 6-Deoxocathasterone + Oxygen <=> 6-Deoxoteasterone + H2O (R07448, EC 1.14.-.-). Catalysed by 3-epi-6-deoxocathasterone 23-monooxygenase: 130986714; 3-epi-6-deoxocathasterone 23-monooxygenase: 130991571.
- 6-Deoxoteasterone <=> 3-Dehydro-6-deoxoteasterone. 6-Deoxoteasterone + [Reduced NADPH---hemoprotein reductase] + Oxygen <=> 3-Dehydro-6-deoxoteasterone + [Oxidized NADPH---hemoprotein reductase] + 2 H2O (R12965, EC 1.14.19.79). Catalysed by 3beta,22alpha-dihydroxysteroid 3-dehydrogenase: 131005712.
- 6-Oxocampestanol <=> Cathasterone. 6-Oxocampestanol + Oxygen + NADPH <=> Cathasterone + NADP+ + H2O (R07430, EC 1.14.13.-). Catalysed by steroid 22S-hydroxylase: 130989157.
- Cathasterone <=> Teasterone. Cathasterone + Oxygen + Reduced acceptor <=> Teasterone + H2O + Acceptor (R07431, EC 1.14.-.-). Catalysed by 3-epi-6-deoxocathasterone 23-monooxygenase: 130986714; 3-epi-6-deoxocathasterone 23-monooxygenase: 130991571.
- trans,trans-Farnesyl diphosphate <=> delta-Cadinene. trans,trans-Farnesyl diphosphate <=> delta-Cadinene + Diphosphate (R02311, EC 4.2.3.13). Catalysed by (+)-delta-cadinene synthase: 131012416, 131026293, 131026294.
- trans,trans-Farnesyl diphosphate <=> ditrans,polycis-Polyprenyl diphosphate. trans,trans-Farnesyl diphosphate + n Isopentenyl diphosphate <=> ditrans,polycis-Polyprenyl diphosphate + n Diphosphate (R05556, EC 2.5.1.87). Catalysed by ditrans,polycis-polyprenyl diphosphate synthase: 131020117, 131020118, 131022497, 131023800.
- trans,trans-Farnesyl diphosphate <=> Vetispiradiene. trans,trans-Farnesyl diphosphate <=> Vetispiradiene + Diphosphate (R06523, EC 4.2.3.21). Catalysed by vetispiradiene synthase: 130986771, 131015157.
- Vetispiradiene <=> Solavetivol. Vetispiradiene + [Reduced NADPH---hemoprotein reductase] + Oxygen <=> Solavetivol + [Oxidized NADPH---hemoprotein reductase] + H2O (R09576, EC 1.14.14.151). Catalysed by premnaspirodiene oxygenase: 131000167, 131000168, 131004834, 131012417, 131015133, 131015134, 131015156, 131015163, 131015164, 131015165, 131015166, 131015167, 131018238, 131019089, 131024881, 131024882, 131024883, 131024884, 131024894.
- Solavetivol <=> Solavetivone. Solavetivol + [Reduced NADPH---hemoprotein reductase] + Oxygen <=> Solavetivone + [Oxidized NADPH---hemoprotein reductase] + 2 H2O (R09577, EC 1.14.14.151). Catalysed by premnaspirodiene oxygenase: 131000167, 131000168, 131004834, 131012417, 131015133, 131015134, 131015156, 131015163, 131015164, 131015165, 131015166, 131015167, 131018238, 131019089, 131024881, 131024882, 131024883, 131024884, 131024894.
- trans,trans-Farnesyl diphosphate <=> alpha-Farnesene. trans,trans-Farnesyl diphosphate <=> alpha-Farnesene + Diphosphate (R08696, EC 4.2.3.46). Catalysed by alpha-farnesene synthase: 130985658, 130985718.
- trans,trans-Farnesyl diphosphate <=> S-Farnesyl protein. trans,trans-Farnesyl diphosphate + Protein-cysteine <=> S-Farnesyl protein + Diphosphate (R09844, EC 2.5.1.58). Catalysed by protein farnesyltransferase subunit beta: 130989402; protein farnesyltransferase/geranylgeranyltransferase type-1 subunit alpha: 130999848.
- S-Farnesyl protein <=> Protein C-terminal S-farnesyl-L-cysteine. S-Farnesyl protein + H2O <=> Protein C-terminal S-farnesyl-L-cysteine + Peptide (R09845, EC 3.4.24.84). Catalysed by STE24 endopeptidase: 131020679; intramembrane prenyl-peptidase: 130996590.
- Farnesylcysteine <=> 2-trans,6-trans-Farnesal. Farnesylcysteine + Oxygen + H2O <=> 2-trans,6-trans-Farnesal + L-Cysteine + Hydrogen peroxide (R09562, EC 1.8.3.5, 1.8.3.6). Catalysed by prenylcysteine oxidase / farnesylcysteine lyase: 130989973.
- Protein C-terminal S-farnesyl-L-cysteine <=> Protein C-terminal S-farnesyl-L-cysteine methyl ester. Protein C-terminal S-farnesyl-L-cysteine + Methanol <=> Protein C-terminal S-farnesyl-L-cysteine methyl ester + H2O (R09846, EC 3.1.1.-). Catalysed by prenylcysteine alpha-carboxyl methylesterase: 130986309, 131024456.
- Lanosterol <=> 4,4-Dimethyl-5alpha-cholesta-8,14,24-trien-3beta-ol. Lanosterol + 6 Reduced ferredoxin + 6 H+ + 3 Oxygen <=> 4,4-Dimethyl-5alpha-cholesta-8,14,24-trien-3beta-ol + Formate + 6 Oxidized ferredoxin + 4 H2O (R12323, EC 1.14.15.36). Catalysed by sterol 14alpha-demethylase: 131005592.
- Zymosterol <=> 5alpha-Cholest-8-en-3beta-ol. Zymosterol + NADPH + H+ <=> 5alpha-Cholest-8-en-3beta-ol + NADP+ (R07498, EC 1.3.1.72). Catalysed by Delta24-sterol reductase: 131026292.
- Acyl-carrier protein + Malonyl-CoA <=> Malonyl-[acyl-carrier protein]. Malonyl-CoA + Acyl-carrier protein <=> CoA + Malonyl-[acyl-carrier protein] (R01626, EC 2.3.1.39). Catalysed by [acyl-carrier-protein] S-malonyltransferase: 130992057.
- Acetyl-CoA + Oxaloacetate <=> Citrate. ATP + Citrate + CoA <=> ADP + Orthophosphate + Acetyl-CoA + Oxaloacetate (R00352, EC 2.3.3.8). Catalysed by ATP citrate (pro-S)-lyase: 130993598, 130993625, 131008962, 131024238.
- Acetyl-CoA <=> Malonyl-CoA. ATP + Acetyl-CoA + HCO3- <=> ADP + Orthophosphate + Malonyl-CoA (R00742, EC 6.4.1.2). Catalysed by acetyl-CoA carboxylase, biotin carboxylase subunit: 130993228; acetyl-CoA carboxylase carboxyl transferase subunit alpha: 131022560, 131022561; acetyl-CoA carboxylase carboxyl transferase subunit beta: 130998551, accD (14676021); acetyl-CoA carboxylase biotin carboxyl carrier protein: 130988116, 131008839, 131016926.
- Acetaldehyde <=> Acetate. Acetaldehyde + NAD+ + H2O <=> Acetate + NADH + H+ (R00710, EC 1.2.1.3). Catalysed by aldehyde dehydrogenase (NAD+): 130986696, 130986702, 130992606, 130993649, 131011863, 131014047, 131014069, 131021187; aldehyde dehydrogenase family 7 member A1: 131004093.
- Acetate <=> Acetyl-CoA. ATP + Acetate + CoA <=> AMP + Diphosphate + Acetyl-CoA (R00235, EC 6.2.1.1). Catalysed by acetyl-CoA synthetase: 131015973; acetate/butyrate---CoA ligase: 131003133, 131021018, 131025600.
- Propanoyl-CoA + Acetyl-CoA <=> 2-Methylacetoacetyl-CoA. Propanoyl-CoA + Acetyl-CoA <=> CoA + 2-Methylacetoacetyl-CoA (R00927, EC 2.3.1.16). Catalysed by acetyl-CoA acyltransferase 1: 130991840, 131001276.
- cis-beta-D-Glucosyl-2-hydroxycinnamate <=> cis-2-Hydroxycinnamate. cis-beta-D-Glucosyl-2-hydroxycinnamate + H2O <=> cis-2-Hydroxycinnamate + D-Glucose (R04998, EC 3.2.1.21). Catalysed by beta-glucosidase: 130986997, 131015985, 131022085; beta-glucosidase: 130997553, 131006746, 131020433, 131022759, 131023090, 131026613; beta-glucosidase: 130990302.
- trans-Cinnamate <=> Cinnamoyl-CoA. ATP + trans-Cinnamate + CoA <=> AMP + Diphosphate + Cinnamoyl-CoA (R02255, EC 6.2.1.12). Catalysed by 4-coumarate--CoA ligase: 130987796, 130988706, 131008582.
- p-Coumaroyl-CoA <=> p-Coumaroyl quinic acid. p-Coumaroyl-CoA + Quinate <=> CoA + p-Coumaroyl quinic acid (R07432, EC 2.3.1.133). Catalysed by shikimate O-hydroxycinnamoyltransferase: 130986089, 130986784, 130987806, 130987807, 130987884, 130988054, 130988482, 130992999, 130997148, 130999674, 130999712, 130999721, 131003989, 131020451, 131026175.
- Caffeoyl-CoA <=> Chlorogenate. Caffeoyl-CoA + Quinate <=> CoA + Chlorogenate (R01945, EC 2.3.1.133). Catalysed by shikimate O-hydroxycinnamoyltransferase: 130986089, 130986784, 130987806, 130987807, 130987884, 130988054, 130988482, 130992999, 130997148, 130999674, 130999712, 130999721, 131003989, 131020451, 131026175.
- Caffeoyl-CoA <=> Eriodictyol chalcone. Caffeoyl-CoA + 3 Malonyl-CoA <=> Eriodictyol chalcone + 4 CoA + 3 CO2 (R07988, EC 2.3.1.74). Catalysed by chalcone synthase: 130991858, 130999726, 130999730.
- Very-long-chain acyl-CoA + Malonyl-CoA <=> Very-long-chain 3-oxoacyl-CoA. Very-long-chain acyl-CoA + Malonyl-CoA <=> Very-long-chain 3-oxoacyl-CoA + CO2 + CoA (R10825, EC 2.3.1.199). Catalysed by 3-ketoacyl-CoA synthase: 130991313, 130997303, 131001584, 131002513, 131003061, 131015180, 131015859, 131015871, 131020445, 131021081, 131023865, 131023939.
- Malonyl-CoA <=> Dodecanoyl-[acyl-carrier protein]. Malonyl-CoA + Acetyl-CoA <=> Dodecanoyl-[acyl-carrier protein] (R11671). Catalysed by 3-oxoacyl-[acyl-carrier protein] reductase: 130995580; [acyl-carrier-protein] S-malonyltransferase: 130992057.
- 4-Hydroxybenzoate + all-trans-Nonaprenyl diphosphate <=> 3-Nonaprenyl-4-hydroxybenzoate. all-trans-Nonaprenyl diphosphate + 4-Hydroxybenzoate <=> Diphosphate + 3-Nonaprenyl-4-hydroxybenzoate (R07273, EC 2.5.1.39). Catalysed by 4-hydroxybenzoate polyprenyltransferase: 130988561.
- 9(S)-HPOT <=> 9,10-EOT. 9(S)-HPOT <=> 9,10-EOT + H2O (R07865, EC 4.2.1.92). Catalysed by hydroperoxide dehydratase: 130986543, 131005336, 131005339, 131010424.
- 9(S)-HPOT <=> 3,6-Nonadienal + 9-Oxononanoic acid. 9(S)-HPOT <=> 9-Oxononanoic acid + 3,6-Nonadienal (R07868). Catalysed by hydroperoxide lyase: 131009401.
- 13(S)-HPOT <=> 3-Hexenal + 12-Oxo-9(Z)-dodecenoic acid. 13(S)-HPOT <=> 12-Oxo-9(Z)-dodecenoic acid + 3-Hexenal (R07870). Catalysed by hydroperoxide lyase: 131009401.
- 3-Hexenal <=> 3-Hexenol. 3-Hexenal + NADH + H+ <=> 3-Hexenol + NAD+ (R10783, EC 1.1.1.1). Catalysed by alcohol dehydrogenase class-P: 130992820, 131011754.
- Mandelonitrile <=> Hydrogen cyanide. Mandelonitrile <=> Hydrogen cyanide + Benzaldehyde (R01767, EC 4.1.2.10). Catalysed by (R)-mandelonitrile lyase: 131013069.
- L-Cysteine + Hydrogen cyanide <=> 3-Cyano-L-alanine. L-Cysteine + Hydrogen cyanide <=> Hydrogen sulfide + 3-Cyano-L-alanine (R03524, EC 4.4.1.9). Catalysed by L-3-cyanoalanine synthase/ cysteine synthase: 130999095.
- 3-Cyano-L-alanine <=> L-Aspartate. 3-Cyano-L-alanine + 2 H2O <=> L-Aspartate + Ammonia (R00486, EC 3.5.5.4). Catalysed by beta-cyano-L-alanine hydratase/nitrilase: 131021509, 131021845.
- L-Aspartate <=> Oxaloacetate. L-Aspartate + 2-Oxoglutarate <=> Oxaloacetate + L-Glutamate (R00355, EC 2.6.1.1). Catalysed by aspartate aminotransferase, chloroplastic: 131015595; aspartate aminotransferase, cytoplasmic: 130988336, 131003280, 131024931; aspartate aminotransferase, mitochondrial: 131012291.
- Oxaloacetate <=> Phosphoenolpyruvate. ATP + Oxaloacetate <=> ADP + Phosphoenolpyruvate + CO2 (R00341, EC 4.1.1.49). Catalysed by phosphoenolpyruvate carboxykinase (ATP): 130992567, 130992694, 131001783, 131010634.
- Pyruvate <=> Phosphoenolpyruvate. ATP + Pyruvate <=> ADP + Phosphoenolpyruvate (R00200, EC 2.7.1.40). Catalysed by pyruvate kinase: 130991310, 130992772, 130993229, 130993411, 130997909, 130999597, 131003251, 131005240, 131014594, 131014624, 131014762.
- Pyruvate <=> Acetyl-CoA. Pyruvate + CoA + NAD+ <=> Acetyl-CoA + CO2 + NADH + H+ (R00209, EC 1.2.1.104). Catalysed by pyruvate dehydrogenase E1 component subunit alpha: 130993721, 131004227, 131025258; pyruvate dehydrogenase E1 component subunit beta: 130985192, 130987878, 131020196, 131026448; dihydrolipoyl dehydrogenase: 130997493, 131003128, 131021055, 131021059; pyruvate dehydrogenase E2 component (dihydrolipoyllysine-residue acetyltransferase): 130986344, 130991178, 131010070, 131010136, 131014763, 131025040.
- Phenylacetothiohydroximate <=> Benzyl-desulfoglucosinolate. UDP-glucose + Phenylacetothiohydroximate <=> UDP + Desulfoglucotropeolin (R03213, EC 2.4.1.195). Catalysed by N-hydroxythioamide S-beta-glucosyltransferase: 130993683.
- Caffeate <=> Caffeoyl-CoA. ATP + Caffeate + CoA <=> AMP + Diphosphate + Caffeoyl-CoA (R01943, EC 6.2.1.12). Catalysed by 4-coumarate--CoA ligase: 130987796, 130988706, 131008582.
- Caffeate <=> Ferulate. S-Adenosyl-L-methionine + Caffeate <=> S-Adenosyl-L-homocysteine + Ferulate (R03366, EC 2.1.1.68). Catalysed by caffeic acid 3-O-methyltransferase / acetylserotonin O-methyltransferase / flavone 3'-O-methyltransferase: 130993304, 130999983.
- Ferulate <=> Feruloyl-CoA. ATP + Ferulate + CoA <=> AMP + Diphosphate + Feruloyl-CoA (R02194, EC 6.2.1.12). Catalysed by 4-coumarate--CoA ligase: 130987796, 130988706, 131008582.
- 5-Hydroxyconiferyl alcohol <=> Sinapyl alcohol. 5-Hydroxyconiferyl alcohol + S-Adenosyl-L-methionine <=> Sinapyl alcohol + S-Adenosyl-L-homocysteine (R06577, EC 2.1.1.68). Catalysed by caffeic acid 3-O-methyltransferase / acetylserotonin O-methyltransferase / flavone 3'-O-methyltransferase: 130993304, 130999983.
- Sinapyl alcohol <=> Syringyl lignin (R03919, EC 1.11.1.7). Catalysed by peroxidase: 130985395, 130986597, 130988363, 130988791, 130993534, 130993695, 130995968, 130996620, 131000068, 131004559, 131009264, 131016163, 131016241, 131021342, 131021695; peroxiredoxin 6: 131024707.
- 5-Hydroxyferuloyl-CoA <=> Sinapoyl-CoA. 5-Hydroxyferuloyl-CoA + S-Adenosyl-L-methionine <=> Sinapoyl-CoA + S-Adenosyl-L-homocysteine (R06578, EC 2.1.1.104). Catalysed by caffeoyl-CoA O-methyltransferase: 130988489, 130988495, 131014790.
- Feruloyl-CoA <=> 6-Hydroxyferuloyl-CoA. Feruloyl-CoA + 2-Oxoglutarate + Oxygen <=> 6-Hydroxyferuloyl-CoA + Succinate + CO2 (R11549, EC 1.14.11.61). Catalysed by feruloyl-CoA 6-hydroxylase: 131000327.
- Scopoletin <=> Scopolin. UDP-glucose + Scopoletin <=> UDP + Scopolin (R03594, EC 2.4.1.128). Catalysed by scopoletin glucosyltransferase: 131000849.
- Ferulate <=> 5-Hydroxyferulic acid. Ferulate + NADPH + H+ + Oxygen <=> 5-Hydroxyferulic acid + NADP+ + H2O (R07440, EC 1.14.13.-). Catalysed by ferulate-5-hydroxylase: 130986685, 131000998, 131021661.
- 5-Hydroxyferulic acid <=> Sinapate. S-Adenosyl-L-methionine + 5-Hydroxyferulic acid <=> S-Adenosyl-L-homocysteine + Sinapate (R02379, EC 2.1.1.68). Catalysed by caffeic acid 3-O-methyltransferase / acetylserotonin O-methyltransferase / flavone 3'-O-methyltransferase: 130993304, 130999983.
- Sinapate <=> Sinapoyl-CoA. ATP + Sinapate + CoA <=> AMP + Diphosphate + Sinapoyl-CoA (R02221, EC 6.2.1.12). Catalysed by 4-coumarate--CoA ligase: 130987796, 130988706, 131008582.
- 5-Hydroxyferulic acid <=> 5-Hydroxyferuloyl-CoA. 5-Hydroxyferulic acid + CoA + ATP <=> 5-Hydroxyferuloyl-CoA + AMP + Diphosphate (R06583, EC 6.2.1.12). Catalysed by 4-coumarate--CoA ligase: 130987796, 130988706, 131008582.
- L-Tyrosine <=> 3,4-Dihydroxy-L-phenylalanine. Oxygen + 2 L-Tyrosine <=> 2 3,4-Dihydroxy-L-phenylalanine (R00031, EC 1.10.3.1). Catalysed by polyphenol oxidase: 130991904, 131012178, 131026436, 131026438, 131026441, 131026557, 131026569.
- Dopamine <=> 3,4-Dihydroxyphenylacetaldehyde. Dopamine + H2O + Oxygen <=> 3,4-Dihydroxyphenylacetaldehyde + Ammonia + Hydrogen peroxide (R04300, EC 1.4.3.21). Catalysed by primary-amine oxidase: 130991498, 131025699.
- L-Tyrosine <=> 3-(4-Hydroxyphenyl)pyruvate. L-Tyrosine + 2-Oxoglutarate <=> 3-(4-Hydroxyphenyl)pyruvate + L-Glutamate (R00734, EC 2.6.1.1, 2.6.1.5, 2.6.1.9). Catalysed by aspartate aminotransferase, chloroplastic: 131015595; tyrosine aminotransferase: 131009242, 131009243, 131009245, 131009249, 131012426; histidinol-phosphate aminotransferase: 130993727; aspartate aminotransferase, cytoplasmic: 130988336, 131003280, 131024931; aspartate aminotransferase, mitochondrial: 131012291.
- Caffeyl alcohol <=> Coniferyl alcohol. Caffeyl alcohol + S-Adenosyl-L-methionine <=> Coniferyl alcohol + S-Adenosyl-L-homocysteine (R06575, EC 2.1.1.68). Catalysed by caffeic acid 3-O-methyltransferase / acetylserotonin O-methyltransferase / flavone 3'-O-methyltransferase: 130993304, 130999983.
- Coniferyl alcohol <=> Coniferin. UDP-glucose + Coniferyl alcohol <=> UDP + Coniferin (R02594, EC 2.4.1.111). Catalysed by coniferyl-alcohol glucosyltransferase: 131023919.
- Coniferyl alcohol <=> Guaiacyl lignin (R02596, EC 1.11.1.7). Catalysed by peroxidase: 130985395, 130986597, 130988363, 130988791, 130993534, 130993695, 130995968, 130996620, 131000068, 131004559, 131009264, 131016163, 131016241, 131021342, 131021695; peroxiredoxin 6: 131024707.
- Coniferyl alcohol <=> 5-Hydroxyconiferyl alcohol. Coniferyl alcohol + NADPH + H+ + Oxygen <=> 5-Hydroxyconiferyl alcohol + NADP+ + H2O (R06573, EC 1.14.13.-). Catalysed by ferulate-5-hydroxylase: 130986685, 131000998, 131021661.
- Caffeic aldehyde <=> Coniferyl aldehyde. Caffeic aldehyde + S-Adenosyl-L-methionine <=> Coniferyl aldehyde + S-Adenosyl-L-homocysteine (R06574, EC 2.1.1.68). Catalysed by caffeic acid 3-O-methyltransferase / acetylserotonin O-methyltransferase / flavone 3'-O-methyltransferase: 130993304, 130999983.
- 4-Coumaryl alcohol <=> 4-Hydroxycinnamyl alcohol 4-D-glucoside. UDP-glucose + 4-Coumaryl alcohol <=> UDP + 4-Hydroxycinnamyl alcohol 4-D-glucoside (R04005, EC 2.4.1.111). Catalysed by coniferyl-alcohol glucosyltransferase: 131023919.
- 4-Coumaryl alcohol <=> p-Hydroxyphenyl lignin (R04007, EC 1.11.1.7). Catalysed by peroxidase: 130985395, 130986597, 130988363, 130988791, 130993534, 130993695, 130995968, 130996620, 131000068, 131004559, 131009264, 131016163, 131016241, 131021342, 131021695; peroxiredoxin 6: 131024707.
- 5-O-Caffeoylshikimic acid <=> Caffeate. 5-O-Caffeoylshikimic acid + H2O <=> Caffeate + Shikimate (R10701, EC 3.1.1.-). Catalysed by caffeoylshikimate esterase: 130995368, 131023944.
- Geranylgeranyl diphosphate <=> (E,E)-Geranyllinalool. Geranylgeranyl diphosphate + H2O <=> (E,E)-Geranyllinalool + Diphosphate (R10533, EC 4.2.3.144). Catalysed by geranyllinalool synthase: 130985542.
- (E,E)-Geranyllinalool <=> (E,E)-4,8,12-Trimethyltrideca-1,3,7,11-tetraene. (E,E)-Geranyllinalool + [Reduced NADPH---hemoprotein reductase] + Oxygen <=> (E,E)-4,8,12-Trimethyltrideca-1,3,7,11-tetraene + But-3-en-2-one + [Oxidized NADPH---hemoprotein reductase] + 2 H2O (R10562, EC 1.14.14.58). Catalysed by trimethyltridecatetraene/dimethylnonatriene synthase: 130985094, 130985095.
- Geranylgeranyl diphosphate <=> ent-8alpha-Hydroxylabd-13-en-15-yl diphosphate. ent-8alpha-Hydroxylabd-13-en-15-yl diphosphate <=> Geranylgeranyl diphosphate + H2O (R11820, EC 4.2.1.173). Catalysed by ent-8alpha-hydroxylabd-13-en-15-yl diphosphate synthase: 130999236.
- ent-7alpha-Hydroxykaur-16-en-19-oic acid <=> 6beta,7beta-Dihydroxykaurenoic acid. ent-7alpha-Hydroxykaur-16-en-19-oic acid + [Reduced NADPH---hemoprotein reductase] + Oxygen <=> 6beta,7beta-Dihydroxykaurenoic acid + [Oxidized NADPH---hemoprotein reductase] + H2O (R06296, EC 1.14.14.107). Catalysed by ent-kaurenoic acid monooxygenase: 131015853, 131015858, 131015860, 131022156, 131022159.
- all-trans-Neurosporene <=> beta-Zeacarotene (R04801, EC 5.5.1.19). Catalysed by lycopene beta-cyclase: 131002488.
- Dimethylallyl diphosphate <=> tRNA containing 6-isopentenyladenosine. Dimethylallyl diphosphate + tRNA adenine <=> Diphosphate + tRNA containing 6-isopentenyladenosine (R01122, EC 2.5.1.75). Catalysed by tRNA dimethylallyltransferase: 130986911.
- cis-Zeatin <=> O-beta-D-Glucopyranosyl-cis-zeatin. UDP-glucose + cis-Zeatin <=> UDP + O-beta-D-Glucopyranosyl-cis-zeatin (R07260, EC 2.4.1.215). Catalysed by cis-zeatin O-glucosyltransferase: 130990566.
- Dimethylallyl diphosphate <=> N6-(delta2-Isopentenyl)-adenosine 5'-monophosphate. Dimethylallyl diphosphate + AMP <=> Diphosphate + N6-(delta2-Isopentenyl)-adenosine 5'-monophosphate (R04038, EC 2.5.1.27). Catalysed by adenylate dimethylallyltransferase (cytokinin synthase): 130986359, 130991557, 131016205.
- N6-(delta2-Isopentenyl)-adenosine 5'-monophosphate <=> trans-Zeatin riboside monophosphate. N6-(delta2-Isopentenyl)-adenosine 5'-monophosphate + [Reduced NADPH---hemoprotein reductase] + Oxygen <=> trans-Zeatin riboside monophosphate + [Oxidized NADPH---hemoprotein reductase] + H2O (R08055). Catalysed by cytokinin trans-hydroxylase: 131001575.
- Dihydrozeatin <=> Dihydrozeatin-O-glucoside. Dihydrozeatin + UDP-glucose <=> Dihydrozeatin-O-glucoside + UDP (R08076, EC 2.4.1.-). Catalysed by UDP-glucosyltransferase 73C: 130997857, 131003212, 131003229.
- N6-(Delta2-Isopentenyl)-adenine <=> Adenine. N6-(Delta2-Isopentenyl)-adenine + H2O + Acceptor <=> Adenine + 3-Methyl-2-butenal + Reduced acceptor (R05708, EC 1.5.99.12). Catalysed by cytokinin dehydrogenase: 131022358.
- Dimethylallyl diphosphate <=> Isopentenyladenosine-5'-triphosphate. Dimethylallyl diphosphate + ATP <=> Isopentenyladenosine-5'-triphosphate + Diphosphate (R08051, EC 2.5.1.112). Catalysed by adenylate dimethylallyltransferase (cytokinin synthase): 130986359, 130991557, 131016205.
- Isopentenyladenosine-5'-triphosphate <=> trans-Zeatin riboside triphosphate. Isopentenyladenosine-5'-triphosphate + [Reduced NADPH---hemoprotein reductase] + Oxygen <=> trans-Zeatin riboside triphosphate + [Oxidized NADPH---hemoprotein reductase] + H2O (R08053). Catalysed by cytokinin trans-hydroxylase: 131001575.
- L-Glutamate <=> 2-Oxoglutarate. 2 L-Glutamate + NAD+ <=> L-Glutamine + 2-Oxoglutarate + NADH + H+ (R00093, EC 1.4.1.14). Catalysed by glutamate synthase (NADH): 131014672.
- 2-Oxoglutarate <=> Succinyl-CoA. 2-Oxoglutarate + CoA + NAD+ <=> Succinyl-CoA + CO2 + NADH + H+ (R08549, EC 1.2.1.105). Catalysed by 2-oxoglutarate dehydrogenase E1 component: 131006829, 131022446; dihydrolipoyl dehydrogenase: 130997493, 131003128, 131021055, 131021059.
- L-Glutamate <=> L-Glutamyl 5-phosphate. ATP + L-Glutamate <=> ADP + L-Glutamyl 5-phosphate (R00239, EC 2.7.2.11). Catalysed by delta-1-pyrroline-5-carboxylate synthetase: 131019536.
- L-Glutamate <=> N-Acetyl-L-glutamate. Acetyl-CoA + L-Glutamate <=> CoA + N-Acetyl-L-glutamate (R00259, EC 2.3.1.1). Catalysed by glutamate N-acetyltransferase / amino-acid N-acetyltransferase: 130997594; amino-acid N-acetyltransferase: 131001839, 131021561.
- N-Acetyl-L-glutamate <=> N-Acetyl-L-glutamate 5-phosphate. ATP + N-Acetyl-L-glutamate <=> ADP + N-Acetyl-L-glutamate 5-phosphate (R02649, EC 2.7.2.8). Catalysed by acetylglutamate kinase: 130990670.
- Coproporphyrinogen III <=> Coproporphyrin III. Coproporphyrinogen III + 3 Oxygen <=> Coproporphyrin III + 3 Hydrogen peroxide (R04178, EC 1.3.3.15). Catalysed by protoporphyrinogen/coproporphyrinogen III oxidase: 130987415.
- Protoporphyrin <=> Magnesium protoporphyrin. ATP + Protoporphyrin + Magnesium cation + H2O <=> ADP + Orthophosphate + Magnesium protoporphyrin + 2 H+ (R03877, EC 6.6.1.1). Catalysed by magnesium chelatase subunit H: 131001440; magnesium chelatase subunit I: 130985408.
